One subsystem of Path2Models BMID000000140984, a genome-scale metabolic model of Staphylococcus aureus (strain MW2): 8 reactions and 5 genes.
The model assigns no subsystems; reactions are grouped by the KEGG pathway of their KEGG reaction, so a group may be only a fragment of its pathway. Arrows are two-way because the pipeline did not curate directions.

1. 4,4'-diaponeurosporene,AH2:oxygen 4-oxidoreductase, EC 1.14.99.44
   4 H2O + 4,4'-diaponeurosporenoate + 3 an oxidized electron acceptor ⇌ all-trans-4,4'-diaponeurosporene + 3 AH2 + 3 dioxygen  (intracellular)
   Genes: MW2485
   KEGG R07654

2. 4,4'-diapophytoene:FAD oxidoreductase, EC 1.3.8.2
   15-cis-4,4'-diapophytoene + 3 FAD ⇌ all-trans-4,4'-diaponeurosporene + 3 FADH2  (intracellular)
   Genes: MW2482
   KEGG R07653

3. 4,4'-diapophytoene:FAD oxidoreductase, EC 1.3.8.-, 1.3.8.2
   H(+) + all-trans-4,4'-diapolycopene + FADH2 ⇌ H(+) + all-trans-4,4'-diaponeurosporene + FAD  (intracellular)
   Genes: MW2482
   KEGG R09746

4. 4,4'-diapolycopene,AH2:oxygen oxidoreductase (4,4'-hydroxylating), EC 1.14.99.44
   6 H2O + 4,4'-diapolycopenedial + 4 an oxidized electron acceptor ⇌ all-trans-4,4'-diapolycopene + 4 AH2 + 4 dioxygen  (intracellular)
   Genes: MW2485
   KEGG R09671

5. 4,4'-diaponeurosporenoate glucosyltransferase, EC 2.4.1.-
   4,4'-diaponeurosporenoate ⇌ glucosyl-4,4'-diaponeurosporenoate  (intracellular)
   Genes: MW2484
   KEGG R07655

6. R07656, EC 2.3.1.-
   glucosyl-4,4'-diaponeurosporenoate ⇌ staphyloxanthin  (intracellular)
   Genes: MW2486
   KEGG R07656

7. farnesyl-diphosphate:farnesyl-diphosphate farnesyltransferase, EC 2.5.1.-, 2.5.1.103, 2.5.1.21, 2.5.1.96
   2 Farnesyl diphosphate ⇌ diphosphate(3-) + presqualene diphosphate  (intracellular)
   Genes: MW2483
   KEGG R00702

8. presqualene-diphosphate diphosphate-lyase (15-cis-4,4'-diapophytoene-forming), EC 2.5.1.96
   diphosphate(3-) + 15-cis-4,4'-diapophytoene ⇌ presqualene diphosphate  (intracellular)
   Genes: MW2483
   KEGG R09793

Subsystem: Carotenoid biosynthesis